One subsystem of Path2Models BMID000000141805, a genome-scale metabolic model of Streptococcus agalactiae serotype V (strain ATCC BAA-611 / 2603 V/R): 6 reactions and 12 genes.
The model assigns no subsystems; reactions are grouped by the KEGG pathway of their KEGG reaction, so a group may be only a fragment of its pathway. Arrows are two-way because the pipeline did not curate directions.

1. Acetyl-CoA:carbon-dioxide ligase (ADP-forming), EC 6.4.1.2
   H(+) + malonyl-CoA(5-) + ADP + phosphate <-> acetyl-CoA(4-) + ATP + bicarbonate  (intracellular)
   Genes: SAG0350 or SAG0352 or SAG0353 or SAG0354

2. ATP:propanoate phosphotransferase, EC 2.7.2.1, 2.7.2.15
   ATP + propionate <-> propanoyl phosphate + ADP  (intracellular)
   Genes: SAG0168

3. propanoyl-CoA:phosphate propanoyltransferase, EC 2.3.1.8, 2.3.1.n10
   CoA + propanoyl phosphate <-> propionyl-CoA(4-) + phosphate  (intracellular)
   Genes: SAG1092

4. propanoyl-CoA:formate C-propanoyltransferase, EC 2.3.1.54
   formate + propionyl-CoA(4-) <-> CoA + 2-oxobutanoate  (intracellular)
   Genes: SAG0331 or SAG1727

5. 2-Hydroxybutyrate:NAD+ oxidoreductase, EC 1.1.1.27
   H(+) + NADH(2-) + 2-oxobutanoate <-> 2-hydroxybutyrate + NAD(+)  (intracellular)
   Genes: SAG0128 or SAG0959

6. Propane-1,3-diol:NAD+ 1-oxidoreductase, EC 1.1.1.1, 1.1.1.202
   H(+) + NADH(2-) + propanal <-> propan-1-ol + NAD(+)  (intracellular)
   Genes: MetaCyc_GHVY_87_MONOMER or MetaCyc_GHVY_88_MONOMER

Genes: SAG0350, SAG0352, SAG0353, SAG0354, SAG1092, SAG0331, SAG1727, SAG0168, SAG0128, SAG0959, MetaCyc_GHVY_87_MONOMER, MetaCyc_GHVY_88_MONOMER

Subsystem: Propanoate metabolism